propanoyl-CoA degradation II in an organism or community that the file does not name
Subsystem of gapseq_com (YunliEricHsieh/IMIC), a genome-scale metabolic model of an organism or community that the file does not name. It holds 18 reactions and 23 genes.
The model file names no subsystems; reactions are grouped by the subsystem or pathway that their identifiers have in BiGG, VMH, KEGG or MetaCyc, so a group may be only a fragment of its pathway.

1. acyl-CoA oxidase
   Palmitoyl-CoA-c0 + O2-c0 -> (2E)-Hexadecenoyl-CoA-c0 + H2O2-c0  (c 8)
   Genes: HLX50_03260 or HLX50_14990 or HLX50_20295 or HLX50_22670

2. acyl-CoA oxidase
   Myristoyl-CoA-c0 + O2-c0 -> (2E)-Tetradecenoyl-CoA-c0 + H2O2-c0  (c 8)
   Genes: HLX50_03260 or HLX50_14990 or HLX50_20295 or HLX50_22670

3. acyl-CoA oxidase
   Lauroyl-CoA-c0 + O2-c0 -> (2E)-Dodecenoyl-CoA-c0 + H2O2-c0  (c 8)
   Genes: HLX50_22775 and HLX50_22770

4. acyl-CoA oxidase
   Decanoyl-CoA-c0 + O2-c0 -> (2E)-Decenoyl-CoA-c0 + H2O2-c0  (c 8)
   Genes: HLX50_23000

5. 3-Oxopropanoate:NAD+ oxidoreductase (decarboxylating, CoA-acetylating)
   3-Oxopropanoate-c0 + CoA-c0 + NAD-c0 -> NADH-c0 + Acetyl-CoA-c0 + CO2-c0  (c 8)
   Genes: HLX50_11285 or HLX50_12825

6. 3-hydroxypropanoate:NAD+ oxidoreductase
   H+-c0 + NADH-c0 + 3-Oxopropanoate-c0 -> NAD-c0 + Hydracrylic acid-c0  (c 8)
   Genes: HLX50_22065

7. 3-hydroxypropanoate:NAD+ oxidoreductase
   NAD-c0 + Hydracrylic acid-c0 -> H+-c0 + NADH-c0 + 3-Oxopropanoate-c0  (c 8)
   Genes: HLX50_18905

8. acyl-CoA oxidase
   H+-c0 + strcoa-c0 + O2-c0 -> (2E)-Octadecenoyl-CoA-c0 + H2O2-c0  (c 8)
   Genes: HLX50_03260 or HLX50_14990 or HLX50_20295 or HLX50_22670

9. 3-oxopropanoate:NADP+ oxidoreductase (CoA-malonylating)
   H+-c0 + Malonyl-CoA-c0 + NADPH-c0 -> 3-Oxopropanoate-c0 + NADP-c0 + CoA-c0  (c 8)
   Genes: HLX50_01005

10. 3-Oxopropanoate:NADP+ oxidoreductase (decarboxylating, CoA-acetylating)
   3-Oxopropanoate-c0 + NADP-c0 + CoA-c0 -> Acetyl-CoA-c0 + CO2-c0 + NADPH-c0  (c 8)

11. 3-oxopropanoate:NADP+ oxidoreductase (CoA-malonylating)
   3-Oxopropanoate-c0 + NADP-c0 + CoA-c0 -> H+-c0 + Malonyl-CoA-c0 + NADPH-c0  (c 8)
   Genes: HLX50_19445

12. 3-Hydroxypropionyl-CoA hydro-lyase
   3-Hydroxypropanoyl-CoA-c0 -> Acrylyl-CoA-c0 + H2O-c0  (c 8)
   Genes: HLX50_09245

13. 3-Hydroxypropionyl-CoA hydro-lyase
   Acrylyl-CoA-c0 + H2O-c0 -> 3-Hydroxypropanoyl-CoA-c0  (c 8)
   Genes: HLX50_07975

14. R03157
   3-Hydroxypropanoyl-CoA-c0 + H2O-c0 -> 2 H+-c0 + CoA-c0 + Hydracrylic acid-c0  (c 8)
   Genes: HLX50_05355 or HLX50_09775 or HLX50_10420 or HLX50_18945 or HLX50_19225

15. R03158
   3-Hydroxypropanoyl-CoA-c0 + H2O-c0 -> 2 H+-c0 + CoA-c0 + Hydracrylic acid-c0  (c 8)
   Genes: HLX50_04465

16. 3-Hydroxy-2-methylpropanoyl-CoA hydrolase
   3-Hydroxyisobutyryl-CoA-c0 + H2O-c0 -> 2 H+-c0 + 3-Hydroxyisobutyrate-c0 + CoA-c0  (c 8)
   Genes: HLX50_12235

17. (S)-3-Hydroxyisobutyryl-CoA hydrolase
   (S)-3-Hydroxyisobutyryl-CoA-c0 + H2O-c0 -> H+-c0 + 3-Hydroxyisobutyrate-c0 + CoA-c0  (c 8)

18. 3-Hydroxy-2-methylpropanoyl-CoA hydrolase
   3-Hydroxyisobutyryl-CoA-c0 + H2O-c0 -> 2 H+-c0 + (S)-3-Hydroxyisobutyrate-c0 + CoA-c0  (c 8)
   Genes: HLX50_09160

Genes: HLX50_11285, HLX50_12825, HLX50_19445, HLX50_18905, HLX50_09245, HLX50_05355, HLX50_09775, HLX50_10420, HLX50_18945, HLX50_19225, HLX50_04465, HLX50_12235, HLX50_03260, HLX50_14990, HLX50_20295, HLX50_22670, HLX50_22775, HLX50_22770, HLX50_23000, HLX50_09160, HLX50_01005, HLX50_22065, HLX50_07975